Gut microbiome atlas model msp_0555: Glycine, serine and threonine metabolism
Organism: [Subdoligranulum] sp. CAG:314 & CIM:MAG 76 (metagenomic species pangenome msp_0555)
24 reactions.
The model file names no subsystems; reactions are grouped by the subsystem or pathway that their identifiers have in BiGG, VMH, KEGG or MetaCyc, so a group may be only a fragment of its pathway.

1. Succinyl-CoA:glycine C-succinyl-transferase(decarboxylating), EC 2.3.1.29, 2.3.1.37
   CoA + L-2-Amino-acetoacetate -> Acetyl-CoA + Glycine  (cytosol)

2. Glycine:2-oxoglutarate aminotransferase, EC 2.6.1.4
   2-Oxoglutarate + Glycine <-> L-Glutamate + Glyoxalate  (cytosol)

3. 3-Phosphoserine:2-oxoglutarate aminotransferase, EC 2.6.1.52
   2-Oxoglutarate + phosphoserine <-> L-Glutamate + 3-Phosphonooxypyruvate  (cytosol)

4. 3-Phospho-D-glycerate:NAD+ 2-oxidoreductase, EC 1.1.1.95
   NADH + H+ + 3-Phosphonooxypyruvate -> NAD + 3-Phosphoglycerate  (cytosol)

5. L-Serine:glyoxylate aminotransferase, EC 2.6.1.45
   Glyoxalate + L-Serine <-> Glycine + Hydroxypyruvate  (cytosol)

6. 5,10-Methylenetetrahydrofolate:glycine hydroxymethyltransferase, EC 2.1.2.1
   H2O + Glycine + 5-10-Methylenetetrahydrofolate <-> L-Serine + Tetrahydrofolate  (cytosol)

7. L-serine ammonia-lyase, EC 4.2.1.13, 4.3.1.15, 4.3.1.17, 4.3.1.19
   L-Serine -> NH3 + Pyruvate  (cytosol)

8. L-Serine:pyruvate aminotransferase, EC 2.6.1.51
   Pyruvate + L-Serine <-> L-Alanine + Hydroxypyruvate  (cytosol)

9. D-Glycerate:NADP+ 2-oxidoreductase, EC 1.1.1.26, 1.1.1.29, 1.1.1.81
   NADH + H+ + Hydroxypyruvate -> NAD + Glycerate  (cytosol)

10. D-Glycerate:NADP+ 2-oxidoreductase, EC 1.1.1.79, 1.1.1.81
   NADPH + H+ + Hydroxypyruvate -> NADP + Glycerate  (cytosol)

11. L-Serine hydro-lyase (adding indoleglycerol-phosphate), EC 4.2.1.20
   L-Serine + Indoleglycerol phosphate -> H2O + L-Tryptophan + Glyceraldehyde3-phosphate  (cytosol)

12. CDPdiacylglycerol:L-serine 3-O-phosphatidyltransferase, EC 2.7.8.8
   L-Serine + CDP-diacylglycerol -> CMP + H+ + ps_BS  (cytosol)

13. S-aminomethyldihydrolipoylprotein:(6S)-tetrahydrofolate, EC 2.1.2.10
   Tetrahydrofolate + S-Aminomethyldihydrolipoylprotein <-> NH3 + 5-10-Methylenetetrahydrofolate + Dihydrolipolprotein  (cytosol)

14. dihydrolipoylprotein:NAD+ oxidoreductase, EC 1.8.1.4
   NAD + Dihydrolipolprotein <-> NADH + H+ + Lipoylprotein  (cytosol)

15. glycine:lipoylprotein oxidoreductase (decarboxylating and, EC 1.4.4.2
   Glycine + H+ + Lipoylprotein -> CO2 + S-Aminomethyldihydrolipoylprotein  (cytosol)

16. ATP:L-aspartate 4-phosphotransferase, EC 2.7.2.4
   ATP + L-Aspartate + H+ <-> ADP + 4-Phospho-L-aspartate  (cytosol)

17. L-Aspartate-4-semialdehyde:NADP+ oxidoreductase (phosphorylating), EC 1.2.1.11
   NADP + Phosphate + L-Aspartate4-semialdehyde <-> NADPH + 4-Phospho-L-aspartate  (cytosol)

18. L-O-Phosphoserine phosphohydrolase, EC 3.1.3.3
   H2O + phosphoserine -> Phosphate + L-Serine + H+  (cytosol)

19. L-Cystathionine Lysteine-lyase (deaminating), EC 4.4.1.1
   H2O + Cystathionine <-> NH3 + L-Cysteine + 2-Oxobutyrate  (cytosol)

20. L-Threonine:NAD+ oxidoreductase, EC 1.1.1.103
   NADH + H+ + L-2-Amino-acetoacetate -> NAD + L-Threonine  (cytosol)

21. L-threonine ammonia-lyase, EC 4.3.1.19
   L-Threonine -> NH3 + 2-Oxobutyrate  (cytosol)

22. O-Phospho-L-homoserine phospho-lyase (adding water), EC 4.2.3.1, 4.2.99.2
   H2O + O-Phospho-L-homoserine -> Phosphate + H+ + L-Threonine  (cytosol)

23. L-Homoserine:NAD+ oxidoreductase, EC 1.1.1.3
   NADH + H+ + L-Aspartate4-semialdehyde -> NAD + L-Homoserine  (cytosol)

24. L-Homoserine:NADP+ oxidoreductase, EC 1.1.1.3
   NADPH + H+ + L-Aspartate4-semialdehyde -> NADP + L-Homoserine  (cytosol)